Glycine and Serine Metabolism in an organism or community that the file does not name
Subsystem of E. coli iJR904 (bioasp/meneco-pp), a genome-scale metabolic model of an organism or community that the file does not name. It holds 14 reactions.
The model file names no subsystems; reactions are grouped by the subsystem or pathway that their identifiers have in BiGG, VMH, KEGG or MetaCyc, so a group may be only a fragment of its pathway.

reaction | equation | compartment | EC | gene rule | PMID
DSERDHr: D-serine dehydrogenase | Nicotinamide adenine dinucleotide phosphate + ser-D <=> H+ + Nicotinamide adenine dinucleotide phosphate - reduced + 2-Aminomalonate semialdehyde | cytosol | - | - | -
LSERDHr: L-serine dehydrogenase | Nicotinamide adenine dinucleotide phosphate + ser-L <=> H+ + Nicotinamide adenine dinucleotide phosphate - reduced + 2-Aminomalonate semialdehyde | cytosol | 1.1.1.276 | - | -
GLYCK2: Glycerate kinase | ATP C10H12N5O13P3 + (R)-Glycerate => ADP C10H12N5O10P2 + H+ + D-Glycerate 2-phosphate | cytosol | 2.7.1.165, 2.7.1.31 | - | -
MTRPOX: N-methyltryptophan oxidase | N-Methyltryptophan + H2O + O2 => trp-L + Hydrogen peroxide + Formaldehyde | cytosol | 1.5.3.2 | - | -
PGCD: Phosphoglycerate dehydrogenase | 3-Phospho-D-glycerate + Nicotinamide adenine dinucleotide => H+ + 3-Phosphohydroxypyruvate + Nicotinamide adenine dinucleotide - reduced | cytosol | 1.1.1.95 | - | -
PSERT: Phosphoserine transaminase | 3-Phosphohydroxypyruvate + glu-L => 2-Oxoglutarate + pser-L | cytosol | 2.6.1.52 | - | -
PSP_L: Phosphoserine phosphatase (L-serine) | H2O + pser-L => ser-L + Phosphate | cytosol | 3.1.3.3 | - | -
GHMT2r: Glycine hydroxymethyltransferase, reversible | ser-L + 5,6,7,8-Tetrahydrofolate <=> 5,10-Methylenetetrahydrofolate + H2O + Glycine | cytosol | 2.1.2.1 | - | -
GLYAT: Glycine C-acetyltransferase | Acetyl-CoA + Glycine <=> L-2-Amino-3-oxobutanoate + Coenzyme A | cytosol | 2.3.1.29, 2.3.1.37 | - | -
SERD_L: L-serine deaminase | ser-L => Pyruvate + Ammonium | cytosol | 4.3.1.15, 4.3.1.17, 4.3.1.19 | - | -
PSP_Lpp: Phospho-L-serine phosphatase (periplasmic) | H2O + pser-L => Phosphate + ser-L | periplasm | 3.1.3.3 | - | -
SARCOX: Sarcosine oxidase | H2O + O2 + Sarcosine C3H7NO2 => Hydrogen peroxide + Formaldehyde + Glycine | cytosol | 1.5.3.1 | - | -
SERD_D: D-serine deaminase | ser-D => Pyruvate + Ammonium | cytosol | 4.3.1.18 | - | -
THRD: L-threonine dehydrogenase | Nicotinamide adenine dinucleotide + thr-L => L-2-Amino-3-oxobutanoate + H+ + Nicotinamide adenine dinucleotide - reduced | cytosol | 1.1.1.103 | - | -